Lactobacillus sp. ASF360 (Tjmoutinho/Lactobacillus): Peptidoglycan biosynthesis
Organism: Lactobacillus sp. ASF360
7 reactions and 5 genes.
The model file names no subsystems; reactions are grouped by the subsystem or pathway that their identifiers have in BiGG, VMH, KEGG or MetaCyc, so a group may be only a fragment of its pathway.

reaction | equation | compartment | EC | gene rule | PMID
UDP-N-acetylmuramoyl-L-alanyl-D-glutamate:L-lysine gamma-ligase (ADP-forming) | ATP + L-Lysine + UDP-N-acetylmuramoyl-L-alanyl-D-glutamate <=> ADP + Phosphate + H+ + UDP-N-acetylmuramoyl-L-alanyl-D-glutamyl-L-lysine | cytosol | 6.3.2.7 | 97137_._3_._peg_._1487 | -
Undecaprenyl-diphosphate phosphohydrolase | H2O + Bactoprenyl diphosphate => Phosphate + 2 H+ + Undecaprenylphosphate | cytosol | 3.6.1.27 | 97137_._3_._peg_._1108 | -
UDPMurAc(oyl-L-Ala-D-gamma-Glu-L-Lys-D-Ala-D-Ala):undecaprenyl-phosphate phospho-N-acetylmuramoyl-pentapeptide-transferase | Undecaprenylphosphate + UDPMurAc(oyl-L-Ala-D-gamma-Glu-L-Lys-D-Ala-D-Ala) <=> UMP + MurAc(oyl-L-Ala-D-gamma-Glu-L-Lys-D-Ala-D-Ala)-diphospho- undecaprenol | cytosol | 2.7.8.13 | 97137_._3_._peg_._833 | -
UDP-N-acetylmuramoyl-L-alanyl-gamma-D-glutamyl-meso-2,6-diaminopimeloyl-D-alanyl-D-alanine:undecaprenyl-phosphate phospho-N-acetylmuramoyl-pentapeptide-transferase | Undecaprenylphosphate + UDP-N-acetylmuramoyl-L-alanyl-D-glutamyl-6-carboxy-L-lysyl-D-alanyl- D-alanine <=> UMP + Undecaprenyl-diphospho-N-acetylmuramoyl-L-alanyl-D-glutamyl-meso-2-6-diaminopimeloyl-D-alanyl-D-alanine | cytosol | 2.7.8.13 | 97137_._3_._peg_._833 | -
UDP-N-acetyl-D-glucosamine:undecaprenyl-diphospho-N-acetylmuramoyl-L-alanyl-gamma-D-glutamyl-meso-2,6-diaminopimeloyl-D-alanyl-D-alanine 4-beta-N-acetylglucosaminlytransferase | UDP-N-acetylglucosamine + Undecaprenyl-diphospho-N-acetylmuramoyl-L-alanyl-D-glutamyl-meso-2-6-diaminopimeloyl-D-alanyl-D-alanine <=> UDP + Undecaprenyl-diphospho-N-acetylmuramoyl--N-acetylglucosamine-L-ala-D-glu-meso-2-6-diaminopimeloyl-D-ala-D-ala | cytosol | 2.4.1.227 | 97137_._3_._peg_._832 | -
UDP-N-acetyl-D-glucosamine:N-acetyl-alpha-D-muramyl(oyl-L-Ala-gamma-D-Glu-L-Lys-D-Ala-D-Ala)-diphosphoundecaprenol 4-beta-N-acetylglucosaminlytransferase | UDP-N-acetylglucosamine + MurAc(oyl-L-Ala-D-gamma-Glu-L-Lys-D-Ala-D-Ala)-diphospho- undecaprenol <=> UDP + Undecaprenyl-diphospho-N-acetylmuramoyl-(N-acetylglucosamine)-L-alanyl-gamma-D-glutamyl-L-lysyl-D-alanyl-D-alanine | cytosol | 2.4.1.227 | 97137_._3_._peg_._832 | -
Undecaprenyl-diphospho-N-acetylmuramoyl-(N-acetylglucosamine)-L-alanyl-gamma-D-glutamyl-L-lysyl-D-alanyl-D-alanine:ammonia ligase (ADP-forming) | ATP + NH3 + Undecaprenyl-diphospho-N-acetylmuramoyl-(N-acetylglucosamine)-L-alanyl-gamma-D-glutamyl-L-lysyl-D-alanyl-D-alanine => ADP + Phosphate + H+ + Undecaprenyl-diphospho-N-acetylmuramoyl-(N-acetylglucosamine)-L-alanyl-D-isoglutaminyl-L-lysyl-D-alanyl-D-alanine | cytosol | 6.3.5.- | 97137_._3_._peg_._1481 | -